Pathway: Biosynthesis of cofactors - Marivirga tractuosa
KEGG pathway mtt01240
Organism: Marivirga tractuosa (Prokaryotes > Bacteria > Bacteroidota > Marivirga)
Projected from a reference pathway through KEGG orthologs, so not all of it need apply to this organism.
Class: Pathway map

Heme biosynthesis, plants and bacteria, glutamate => heme (module M00121, complete in this genome):
(1) L-Glutamate => L-Glutamyl-tRNA(Glu). tRNA(Glu) + L-Glutamate + ATP <=> L-Glutamyl-tRNA(Glu) + Diphosphate + AMP (R05578, EC 6.1.1.17). Catalysed by glutamyl-tRNA synthetase: Ftrac_2517.
(2) L-Glutamyl-tRNA(Glu) => (S)-4-Amino-5-oxopentanoate. L-Glutamyl-tRNA(Glu) + NADPH + H+ <=> (S)-4-Amino-5-oxopentanoate + tRNA(Glu) + NADP+ (R04109, EC 1.2.1.70). Catalysed by glutamyl-tRNA reductase: Ftrac_2957.
(3) (S)-4-Amino-5-oxopentanoate => 5-Aminolevulinate. 5-Aminolevulinate <=> (S)-4-Amino-5-oxopentanoate (R02272, EC 5.4.3.8). Catalysed by glutamate-1-semialdehyde 2,1-aminomutase: Ftrac_3643.
(4) 5-Aminolevulinate => Porphobilinogen. 2 5-Aminolevulinate <=> Porphobilinogen + 2 H2O (R00036, EC 4.2.1.24). Catalysed by porphobilinogen synthase: Ftrac_1606.
(5) Porphobilinogen => Hydroxymethylbilane. 4 Porphobilinogen + H2O <=> Hydroxymethylbilane + 4 Ammonia (R00084, EC 2.5.1.61). Catalysed by hydroxymethylbilane synthase: Ftrac_2767.
(6) Hydroxymethylbilane => Uroporphyrinogen III. Hydroxymethylbilane <=> Uroporphyrinogen III + H2O (R03165, EC 4.2.1.75). Catalysed by uroporphyrinogen-III synthase: Ftrac_2554.
(7) Uroporphyrinogen III => Coproporphyrinogen III. Uroporphyrinogen III <=> Coproporphyrinogen III + 4 CO2 (R03197, EC 4.1.1.37). Catalysed by uroporphyrinogen decarboxylase: Ftrac_1932.
(8) Coproporphyrinogen III => Protoporphyrinogen IX. Coproporphyrinogen III + Oxygen <=> Protoporphyrinogen IX + 2 CO2 + 2 H2O (R03220, EC 1.3.3.3). Catalysed by coproporphyrinogen III oxidase: Ftrac_1490. Alternatively: Coproporphyrinogen III + 2 S-Adenosyl-L-methionine <=> Protoporphyrinogen IX + 2 CO2 + 2 L-Methionine + 2 5'-Deoxyadenosine (R06895, EC 1.3.98.3). Catalysed by oxygen-independent coproporphyrinogen III oxidase: Ftrac_1650.
(9) Protoporphyrinogen IX => Protoporphyrin. Protoporphyrinogen IX + 3 Acceptor <=> Protoporphyrin + 3 Reduced acceptor (R12605, EC 1.3.99.-). Catalysed by protoporphyrinogen IX oxidase: Ftrac_3379.
(10) Protoporphyrin => Heme. Protoporphyrin + Fe2+ <=> Heme + 2 H+ (R00310, EC 4.98.1.1). Catalysed by protoporphyrin/coproporphyrin ferrochelatase: Ftrac_2597.

Pyrimidine ribonucleotide biosynthesis, UMP => UDP/UTP,CDP/CTP (module M00052, complete in this genome):
(1) UMP <=> UDP. ATP + UMP <=> ADP + UDP (R00158, EC 2.7.4.22). Catalysed by uridylate kinase: Ftrac_3016.
(2) UDP <=> UTP. ATP + UDP <=> ADP + UTP (R00156, EC 2.7.4.6). Catalysed by nucleoside-diphosphate kinase: Ftrac_2529.
(3) UTP => CTP. ATP + UTP + Ammonia <=> ADP + Orthophosphate + CTP (R00571, EC 6.3.4.2). Catalysed by CTP synthase: Ftrac_0307. Alternatively: ATP + UTP + L-Glutamine + H2O <=> ADP + Orthophosphate + CTP + L-Glutamate (R00573, EC 6.3.4.2). Catalysed by CTP synthase: Ftrac_0307.
(4) CTP <=> CDP. ATP + CDP <=> ADP + CTP (R00570, EC 2.7.4.6). Catalysed by nucleoside-diphosphate kinase: Ftrac_2529.

NAD biosynthesis, aspartate => quinolinate => NAD (module M00115, complete in this genome):
(1) L-Aspartate => Iminoaspartate. L-Aspartate + Oxygen <=> Iminoaspartate + Hydrogen peroxide (R00481, EC 1.4.3.16). Catalysed by L-aspartate oxidase: Ftrac_2721.
(2) Iminoaspartate => Quinolinate. Quinolinate + 2 H2O + Orthophosphate <=> Iminoaspartate + Glycerone phosphate (R04292, EC 2.5.1.72). Catalysed by quinolinate synthase: Ftrac_2720.
(3) Quinolinate => Nicotinate D-ribonucleotide. Nicotinate D-ribonucleotide + Diphosphate + CO2 <=> Quinolinate + 5-Phospho-alpha-D-ribose 1-diphosphate (R03348, EC 2.4.2.19). Catalysed by nicotinate-nucleotide pyrophosphorylase (carboxylating): Ftrac_2356.
(4) Nicotinate D-ribonucleotide => Deamino-NAD+. ATP + Nicotinate D-ribonucleotide <=> Diphosphate + Deamino-NAD+ (R03005, EC 2.7.7.18). Catalysed by nicotinate-nucleotide adenylyltransferase: Ftrac_1821.
(5) Deamino-NAD+ => NAD+. ATP + Deamino-NAD+ + L-Glutamine + H2O <=> AMP + Diphosphate + NAD+ + L-Glutamate (R00257, EC 6.3.5.1). Catalysed by NAD+ synthase (glutamine-hydrolysing): Ftrac_1170.

Pantothenate biosynthesis, valine/L-aspartate => pantothenate (module M00119, complete in this genome):
(1) L-Valine <=> 3-Methyl-2-oxobutanoic acid. L-Valine + 2-Oxoglutarate <=> 3-Methyl-2-oxobutanoic acid + L-Glutamate (R01214, EC 2.6.1.42). Catalysed by branched-chain amino acid aminotransferase: Ftrac_0939, Ftrac_1030, Ftrac_1640.
(2) 3-Methyl-2-oxobutanoic acid => 2-Dehydropantoate. 5,10-Methylenetetrahydrofolate + 3-Methyl-2-oxobutanoic acid + H2O <=> Tetrahydrofolate + 2-Dehydropantoate (R01226, EC 2.1.2.11). Catalysed by 3-methyl-2-oxobutanoate hydroxymethyltransferase: Ftrac_3555.
(3) 2-Dehydropantoate => (R)-Pantoate. (R)-Pantoate + NADP+ <=> 2-Dehydropantoate + NADPH + H+ (R02472, EC 1.1.1.169). Catalysed by 2-dehydropantoate 2-reductase: Ftrac_2458.
(4) New starting compound: L-Aspartate => beta-Alanine. L-Aspartate <=> beta-Alanine + CO2 (R00489, EC 4.1.1.11). Catalysed by aspartate 1-decarboxylase: Ftrac_2049; tyrosine decarboxylase / aspartate 1-decarboxylase: Ftrac_2647.
(5) (R)-Pantoate + beta-Alanine => Pantothenate. ATP + (R)-Pantoate + beta-Alanine <=> AMP + Diphosphate + Pantothenate (R02473, EC 6.3.2.1). Catalysed by pantoate--beta-alanine ligase: Ftrac_2050.

Biotin biosynthesis, pimeloyl-ACP/CoA => biotin (module M00123, complete in this genome):
(1) Pimeloyl-[acyl-carrier protein] => 8-Amino-7-oxononanoate. Pimeloyl-[acyl-carrier protein] + L-Alanine <=> 8-Amino-7-oxononanoate + Acyl-carrier protein + CO2 (R10124, EC 2.3.1.47). Catalysed by 8-amino-7-oxononanoate synthase: Ftrac_1014.
(2) New starting compound: Pimeloyl-CoA => 8-Amino-7-oxononanoate. Pimeloyl-CoA + L-Alanine <=> 8-Amino-7-oxononanoate + CoA + CO2 (R03210, EC 2.3.1.47). Catalysed by 8-amino-7-oxononanoate synthase: Ftrac_1014.
(3) 8-Amino-7-oxononanoate => 7,8-Diaminononanoate. S-Adenosyl-L-methionine + 8-Amino-7-oxononanoate <=> S-Adenosyl-4-methylthio-2-oxobutanoate + 7,8-Diaminononanoate (R03231, EC 2.6.1.62). Catalysed by adenosylmethionine---8-amino-7-oxononanoate aminotransferase: Ftrac_1012.
(4) 7,8-Diaminononanoate => Dethiobiotin. ATP + 7,8-Diaminononanoate + CO2 <=> ADP + Orthophosphate + Dethiobiotin (R03182, EC 6.3.3.3). Catalysed by dethiobiotin synthetase: Ftrac_1013.
(5) Dethiobiotin => Biotin. Dethiobiotin + Sulfur donor + 2 S-Adenosyl-L-methionine + 2 e- + 2 H+ <=> Biotin + 2 L-Methionine + 2 5'-Deoxyadenosine (R01078, EC 2.8.1.6). Catalysed by biotin synthase: Ftrac_1088.

Adenine ribonucleotide biosynthesis, IMP => ADP,ATP (module M00049, complete in this genome):
(1) IMP => N6-(1,2-Dicarboxyethyl)-AMP. GTP + IMP + L-Aspartate <=> GDP + Orthophosphate + N6-(1,2-Dicarboxyethyl)-AMP (R01135, EC 6.3.4.4). Catalysed by adenylosuccinate synthase: Ftrac_1133.
(2) N6-(1,2-Dicarboxyethyl)-AMP => AMP. N6-(1,2-Dicarboxyethyl)-AMP <=> Fumarate + AMP (R01083, EC 4.3.2.2). Catalysed by adenylosuccinate lyase: Ftrac_3746.
(3) AMP => ADP. ATP + AMP <=> 2 ADP (R00127, EC 2.7.4.3). Catalysed by adenylate kinase: Ftrac_0249, Ftrac_1938.
(4) ADP => ATP. ATP + NDP <=> ADP + Nucleoside triphosphate (R00331, EC 2.7.4.6). Catalysed by nucleoside-diphosphate kinase: Ftrac_2529.

C1-unit interconversion, prokaryotes (module M00140, complete in this genome):
(1) Tetrahydrofolate => 5,10-Methylenetetrahydrofolate. 5,10-Methylenetetrahydrofolate + Glycine + H2O <=> Tetrahydrofolate + L-Serine (R00945, EC 2.1.2.1). Catalysed by glycine hydroxymethyltransferase: Ftrac_3134.
(2) 5,10-Methylenetetrahydrofolate <=> 5,10-Methenyltetrahydrofolate. 5,10-Methylenetetrahydrofolate + NADP+ <=> 5,10-Methenyltetrahydrofolate + NADPH (R01220, EC 1.5.1.5). Catalysed by methylenetetrahydrofolate dehydrogenase (NADP+) / methenyltetrahydrofolate cyclohydrolase: 5 (Ftrac_2876).
(3) 5,10-Methenyltetrahydrofolate <=> 10-Formyltetrahydrofolate. 5,10-Methenyltetrahydrofolate + H2O <=> 10-Formyltetrahydrofolate + H+ (R01655, EC 3.5.4.9). Catalysed by methylenetetrahydrofolate dehydrogenase (NADP+) / methenyltetrahydrofolate cyclohydrolase: 5.
(4) 10-Formyltetrahydrofolate => Tetrahydrofolate. Tetrahydrofolate + Formate + ATP <=> ADP + Orthophosphate + 10-Formyltetrahydrofolate (R00943, EC 6.3.4.3). Catalysed by formate--tetrahydrofolate ligase: Ftrac_2297.

Lipoic acid biosynthesis, plants and bacteria, octanoyl-ACP => dihydrolipoyl-E2/H (module M00881, complete in this genome):
(1) Octanoyl-[acp] => [Lipoyl-carrier protein E2]-N6-octanoyl-L-lysine. Octanoyl-[acp] + Lipoyl-carrier protein E2 <=> [Lipoyl-carrier protein E2]-N6-octanoyl-L-lysine + Acyl-carrier protein (R12427, EC 2.3.1.181). Catalysed by lipoyl(octanoyl) transferase: Ftrac_0793.
(2) [Lipoyl-carrier protein E2]-N6-octanoyl-L-lysine => Enzyme N6-(dihydrolipoyl)lysine. [Lipoyl-carrier protein E2]-N6-octanoyl-L-lysine + [Fe-S] cluster scaffold protein carrying a [4Fe-4S]2+ cluster + 2 S-Adenosyl-L-methionine + 2 Reduced [2Fe-2S] ferredoxin + 8 H+ <=> Enzyme N6-(dihydrolipoyl)lysine + [Fe-S] cluster scaffold protein + 2 Hydrogen sulfide + 4 Fe2+ + 2 L-Methionine + 2 5'-Deoxyadenosine + 2 Oxidized [2Fe-2S] ferredoxin (R12423, EC 2.8.1.8). Catalysed by lipoyl synthase: Ftrac_2810.
(3) From the substrate of step 1: Octanoyl-[acp] => [Glycine cleavage system H]-N6-octanoyl-L-lysine. Octanoyl-[acp] + Glycine cleavage system H <=> [Glycine cleavage system H]-N6-octanoyl-L-lysine + Acyl-carrier protein (R12428, EC 2.3.1.181). Catalysed by lipoyl(octanoyl) transferase: Ftrac_0793.
(4) [Glycine cleavage system H]-N6-octanoyl-L-lysine => Dihydrolipoylprotein. [Glycine cleavage system H]-N6-octanoyl-L-lysine + [Fe-S] cluster scaffold protein carrying a [4Fe-4S]2+ cluster + 2 S-Adenosyl-L-methionine + 2 Reduced [2Fe-2S] ferredoxin + 8 H+ <=> Dihydrolipoylprotein + [Fe-S] cluster scaffold protein + 2 Hydrogen sulfide + 4 Fe2+ + 2 L-Methionine + 2 5'-Deoxyadenosine + 2 Oxidized [2Fe-2S] ferredoxin (R12424, EC 2.8.1.8). Catalysed by lipoyl synthase: Ftrac_2810.

Riboflavin biosynthesis, plants and bacteria, GTP => riboflavin/FMN/FAD (module M00125, partly present):
(1) GTP => 2,5-Diamino-6-(5-phospho-D-ribosylamino)pyrimidin-4(3H)-one. GTP + 4 H2O <=> Formate + 2,5-Diamino-6-(5-phospho-D-ribosylamino)pyrimidin-4(3H)-one + 2 Orthophosphate (R00425, EC 3.5.4.25). Catalysed by 3,4-dihydroxy 2-butanone 4-phosphate synthase / GTP cyclohydrolase II: Ftrac_0930.
(2) 2,5-Diamino-6-(5-phospho-D-ribosylamino)pyrimidin-4(3H)-one => 5-Amino-6-(5'-phosphoribosylamino)uracil. 2,5-Diamino-6-(5-phospho-D-ribosylamino)pyrimidin-4(3H)-one + H2O <=> 5-Amino-6-(5'-phosphoribosylamino)uracil + Ammonia (R03459, EC 3.5.4.26). Catalysed by diaminohydroxyphosphoribosylaminopyrimidine deaminase / 5-amino-6-(5-phosphoribosylamino)uracil reductase: Ftrac_1492.
(3) 5-Amino-6-(5'-phosphoribosylamino)uracil => 5-Amino-6-(5'-phospho-D-ribitylamino)uracil. 5-Amino-6-(5'-phospho-D-ribitylamino)uracil + NADP+ <=> 5-Amino-6-(5'-phosphoribosylamino)uracil + NADPH + H+ (R03458, EC 1.1.1.193). Catalysed by diaminohydroxyphosphoribosylaminopyrimidine deaminase / 5-amino-6-(5-phosphoribosylamino)uracil reductase: Ftrac_1492.
(4) 5-Amino-6-(5'-phospho-D-ribitylamino)uracil => 5-Amino-6-(1-D-ribitylamino)uracil. Reaction R07280. No gene is listed for this step.
(5) New starting compound: D-Ribulose 5-phosphate => L-3,4-Dihydroxybutan-2-one 4-phosphate. D-Ribulose 5-phosphate <=> L-3,4-Dihydroxybutan-2-one 4-phosphate + Formate (R07281, EC 4.1.99.12). Catalysed by 3,4-dihydroxy 2-butanone 4-phosphate synthase / GTP cyclohydrolase II: Ftrac_0930.
(6) 5-Amino-6-(1-D-ribitylamino)uracil + L-3,4-Dihydroxybutan-2-one 4-phosphate => 6,7-Dimethyl-8-(D-ribityl)lumazine. 5-Amino-6-(1-D-ribitylamino)uracil + L-3,4-Dihydroxybutan-2-one 4-phosphate <=> 6,7-Dimethyl-8-(D-ribityl)lumazine + 2 H2O + Orthophosphate (R04457, EC 2.5.1.78). Catalysed by 6,7-dimethyl-8-ribityllumazine synthase: Ftrac_2508.
(7) 6,7-Dimethyl-8-(D-ribityl)lumazine => Riboflavin. 2 6,7-Dimethyl-8-(D-ribityl)lumazine <=> Riboflavin + 5-Amino-6-(1-D-ribitylamino)uracil (R00066, EC 2.5.1.9). Catalysed by riboflavin synthase: Ftrac_1487.
(8) Riboflavin => FMN. ATP + Riboflavin <=> ADP + FMN (R00549, EC 2.7.1.26). Catalysed by riboflavin kinase / FMN adenylyltransferase: Ftrac_0781.
(9) FMN => FAD. ATP + FMN <=> Diphosphate + FAD (R00161, EC 2.7.7.2). Catalysed by riboflavin kinase / FMN adenylyltransferase: Ftrac_0781.

Tetrahydrofolate biosynthesis, GTP => THF (module M00126, partly present):
(1) GTP => Formamidopyrimidine nucleoside triphosphate. GTP + H2O <=> Formamidopyrimidine nucleoside triphosphate (R00428, EC 3.5.4.16). Catalysed by GTP cyclohydrolase IA: Ftrac_0670.
(2) Formamidopyrimidine nucleoside triphosphate => 2,5-Diaminopyrimidine nucleoside triphosphate. Formamidopyrimidine nucleoside triphosphate + H2O <=> 2,5-Diaminopyrimidine nucleoside triphosphate + Formate (R05046, EC 3.5.4.16). Catalysed by GTP cyclohydrolase IA: Ftrac_0670.
(3) 2,5-Diaminopyrimidine nucleoside triphosphate <=> 2,5-Diamino-6-(5'-triphosphoryl-3',4'-trihydroxy-2'-oxopentyl)-amino-4-oxopyrimidine (R05048, EC 3.5.4.16). Catalysed by GTP cyclohydrolase IA: Ftrac_0670.
(4) 2,5-Diamino-6-(5'-triphosphoryl-3',4'-trihydroxy-2'-oxopentyl)-amino-4-oxopyrimidine => 7,8-Dihydroneopterin 3'-triphosphate. 7,8-Dihydroneopterin 3'-triphosphate + H2O <=> 2,5-Diamino-6-(5'-triphosphoryl-3',4'-trihydroxy-2'-oxopentyl)-amino-4-oxopyrimidine (R04639, EC 3.5.4.16). Catalysed by GTP cyclohydrolase IA: Ftrac_0670.
(5) 7,8-Dihydroneopterin 3'-triphosphate => Dihydroneopterin phosphate. Reaction R04638. No gene is listed for this step.
(6) Dihydroneopterin phosphate => 7,8-Dihydroneopterin. Reaction R04621. No gene is listed for this step.
Alternative to steps 5-6: 7,8-Dihydroneopterin 3'-triphosphate => 7,8-Dihydroneopterin. 7,8-Dihydroneopterin 3'-triphosphate + 3 H2O <=> 7,8-Dihydroneopterin + 3 Orthophosphate (R04620, EC 3.1.3.1). Catalysed by alkaline phosphatase D: Ftrac_3130.
(7) 7,8-Dihydroneopterin => 6-(Hydroxymethyl)-7,8-dihydropterin. 7,8-Dihydroneopterin <=> Glycolaldehyde + 6-(Hydroxymethyl)-7,8-dihydropterin (R03504, EC 4.1.2.25). Catalysed by 7,8-dihydroneopterin aldolase/epimerase/oxygenase: Ftrac_0094; dihydroneopterin aldolase / 2-amino-4-hydroxy-6-hydroxymethyldihydropteridine diphosphokinase: Ftrac_1086.
(8) 6-(Hydroxymethyl)-7,8-dihydropterin => 6-Hydroxymethyl-7,8-dihydropterin diphosphate. ATP + 6-(Hydroxymethyl)-7,8-dihydropterin <=> AMP + 6-Hydroxymethyl-7,8-dihydropterin diphosphate (R03503, EC 2.7.6.3). Catalysed by dihydroneopterin aldolase / 2-amino-4-hydroxy-6-hydroxymethyldihydropteridine diphosphokinase: Ftrac_1086.
(9) From the product of step 7: 6-(Hydroxymethyl)-7,8-dihydropterin => Dihydropteroate. 6-(Hydroxymethyl)-7,8-dihydropterin + 4-Aminobenzoate <=> Dihydropteroate + H2O (R03066, EC 2.5.1.15). Catalysed by dihydropteroate synthase: Ftrac_3719.
(10) From the product of step 8: 6-Hydroxymethyl-7,8-dihydropterin diphosphate => Dihydropteroate. 6-Hydroxymethyl-7,8-dihydropterin diphosphate + 4-Aminobenzoate <=> Diphosphate + Dihydropteroate (R03067, EC 2.5.1.15). Catalysed by dihydropteroate synthase: Ftrac_3719.
(11) Dihydropteroate => Dihydrofolate. ATP + Dihydropteroate + L-Glutamate <=> ADP + Orthophosphate + Dihydrofolate (R02237, EC 6.3.2.12, 6.3.2.17). Catalysed by dihydrofolate synthase / folylpolyglutamate synthase: Ftrac_0330.
(12) Dihydrofolate <=> Tetrahydrofolate. Tetrahydrofolate + NAD+ <=> Dihydrofolate + NADH + H+ (R00936, EC 1.5.1.3). Catalysed by dihydrofolate reductase: Ftrac_0033. Alternatively: Tetrahydrofolate + NADP+ <=> Dihydrofolate + NADPH + H+ (R00939, EC 1.5.1.3). Catalysed by dihydrofolate reductase: Ftrac_0033.

Siroheme biosynthesis, glutamyl-tRNA => siroheme (module M00846, partly present):
(1) L-Glutamyl-tRNA(Glu) => (S)-4-Amino-5-oxopentanoate. Reaction R04109 (Ftrac_2957), as in step 2 of module M00121.
(2) (S)-4-Amino-5-oxopentanoate => 5-Aminolevulinate. Reaction R02272 (Ftrac_3643), as in step 3 of module M00121.
(3) 5-Aminolevulinate => Porphobilinogen. Reaction R00036 (Ftrac_1606), as in step 4 of module M00121.
(4) Porphobilinogen => Hydroxymethylbilane. Reaction R00084 (Ftrac_2767), as in step 5 of module M00121.
(5) Hydroxymethylbilane => Uroporphyrinogen III. Reaction R03165 (Ftrac_2554), as in step 6 of module M00121.
(6) Uroporphyrinogen III => Precorrin 2. 2 S-Adenosyl-L-methionine + Uroporphyrinogen III <=> 2 S-Adenosyl-L-homocysteine + Precorrin 2 (R03194, EC 2.1.1.107). Catalysed by uroporphyrin-III C-methyltransferase: Ftrac_2989.
(7) Precorrin 2 => Sirohydrochlorin. Precorrin 2 + NAD+ <=> Sirohydrochlorin + NADH + H+ (R03947, EC 1.3.1.76). Catalysed by precorrin-2 dehydrogenase: Ftrac_2990.
(8) Sirohydrochlorin => Siroheme. Reaction R02864. No gene is listed for this step.

NAD biosynthesis, tryptophan => quinolinate => NAD (module M00912, partly present):
(1) L-Tryptophan => L-Formylkynurenine. L-Tryptophan + Oxygen <=> L-Formylkynurenine (R00678, EC 1.13.11.11). Catalysed by tryptophan 2,3-dioxygenase: Ftrac_1183.
(2) L-Formylkynurenine => L-Kynurenine. Reaction R01959. No gene is listed for this step.
(3) L-Kynurenine => 3-Hydroxy-L-kynurenine. L-Kynurenine + Oxygen + NADPH + H+ <=> 3-Hydroxy-L-kynurenine + NADP+ + H2O (R01960, EC 1.14.13.9). Catalysed by kynurenine 3-monooxygenase: Ftrac_2836.
(4) 3-Hydroxy-L-kynurenine => 3-Hydroxyanthranilate. 3-Hydroxy-L-kynurenine + H2O <=> 3-Hydroxyanthranilate + L-Alanine (R02668, EC 3.7.1.3). Catalysed by kynureninase: Ftrac_2835.
(5) 3-Hydroxyanthranilate => 2-Amino-3-carboxymuconate semialdehyde. 3-Hydroxyanthranilate + Oxygen <=> 2-Amino-3-carboxymuconate semialdehyde (R02665, EC 1.13.11.6). Catalysed by 3-hydroxyanthranilate 3,4-dioxygenase: Ftrac_2832.
(6) 2-Amino-3-carboxymuconate semialdehyde => Quinolinate. Quinolinate + H2O <=> 2-Amino-3-carboxymuconate semialdehyde (R04293). Non-enzymatic.
(7) Quinolinate => Nicotinate D-ribonucleotide. Reaction R03348 (Ftrac_2356), as in step 3 of module M00115.
(8) Nicotinate D-ribonucleotide => Deamino-NAD+. Reaction R03005 (Ftrac_1821), as in step 4 of module M00115.
(9) Deamino-NAD+ => NAD+. Reaction R00257 (Ftrac_1170), as in step 5 of module M00115.

De novo pyrimidine biosynthesis, glutamine (+ PRPP) => UMP (module M00051, partly present):
(1) L-Glutamine => Carbamoyl phosphate. 2 ATP + L-Glutamine + HCO3- + H2O <=> 2 ADP + Orthophosphate + L-Glutamate + Carbamoyl phosphate (R00575, EC 6.3.5.5). Catalysed by carbamoyl-phosphate synthase large subunit: Ftrac_1723; carbamoyl-phosphate synthase small subunit: Ftrac_3060.
(2) Carbamoyl phosphate => N-Carbamoyl-L-aspartate. Carbamoyl phosphate + L-Aspartate <=> Orthophosphate + N-Carbamoyl-L-aspartate (R01397, EC 2.1.3.2). Catalysed by aspartate carbamoyltransferase catalytic subunit: Ftrac_0800.
(3) N-Carbamoyl-L-aspartate => (S)-Dihydroorotate. (S)-Dihydroorotate + H2O <=> N-Carbamoyl-L-aspartate (R01993, EC 3.5.2.3). Catalysed by dihydroorotase: Ftrac_1870, Ftrac_3010.
(4) (S)-Dihydroorotate => Orotate. (S)-Dihydroorotate + Quinone <=> Orotate + Hydroquinone (R01868, EC 1.3.5.2). Catalysed by dihydroorotate dehydrogenase: Ftrac_1484.
(5) Orotate + 5-Phospho-alpha-D-ribose 1-diphosphate => Orotidine 5'-phosphate. Orotidine 5'-phosphate + Diphosphate <=> Orotate + 5-Phospho-alpha-D-ribose 1-diphosphate (R01870, EC 2.4.2.10). Catalysed by orotate phosphoribosyltransferase: Ftrac_1363.
(6) Orotidine 5'-phosphate => UMP. Orotidine 5'-phosphate <=> UMP + CO2 (R00965, EC 4.1.1.23). Catalysed by orotidine-5'-phosphate decarboxylase: Ftrac_2671.

Menaquinone biosynthesis, chorismate (+ polyprenyl-PP) => menaquinol (module M00116, partly present):
(1) Chorismate <=> Isochorismate. Reaction R01717. No gene is listed for this step.
(2) Isochorismate => 2-Succinyl-5-enolpyruvyl-6-hydroxy-3-cyclohexene-1-carboxylate. Isochorismate + 2-Oxoglutarate <=> 2-Succinyl-5-enolpyruvyl-6-hydroxy-3-cyclohexene-1-carboxylate + CO2 (R08165, EC 2.2.1.9). Catalysed by 2-succinyl-5-enolpyruvyl-6-hydroxy-3-cyclohexene-1-carboxylate synthase: Ftrac_3778.
(3) 2-Succinyl-5-enolpyruvyl-6-hydroxy-3-cyclohexene-1-carboxylate => (1R,6R)-6-Hydroxy-2-succinylcyclohexa-2,4-diene-1-carboxylate. Reaction R08166. No gene is listed for this step.
(4) (1R,6R)-6-Hydroxy-2-succinylcyclohexa-2,4-diene-1-carboxylate => 2-Succinylbenzoate. Reaction R04031. No gene is listed for this step.
(5) 2-Succinylbenzoate => 2-Succinylbenzoyl-CoA. ATP + 2-Succinylbenzoate + CoA <=> AMP + Diphosphate + 2-Succinylbenzoyl-CoA (R04030, EC 6.2.1.26). Catalysed by o-succinylbenzoate---CoA ligase: Ftrac_0514.
(6) 2-Succinylbenzoyl-CoA => 1,4-Dihydroxy-2-naphthoyl-CoA. 2-Succinylbenzoyl-CoA <=> 1,4-Dihydroxy-2-naphthoyl-CoA + H2O (R07263, EC 4.1.3.36). Catalysed by naphthoate synthase: Ftrac_3777.
(7) 1,4-Dihydroxy-2-naphthoyl-CoA => 1,4-Dihydroxy-2-naphthoate. 1,4-Dihydroxy-2-naphthoyl-CoA + H2O <=> 1,4-Dihydroxy-2-naphthoate + CoA (R07262, EC 3.1.2.28). Catalysed by 1,4-dihydroxy-2-naphthoyl-CoA hydrolase: Ftrac_1128.
(8) 1,4-Dihydroxy-2-naphthoate + all-trans-Polyprenyl diphosphate => Demethylmenaquinol. all-trans-Polyprenyl diphosphate + 1,4-Dihydroxy-2-naphthoate <=> Demethylmenaquinol + Diphosphate + CO2 (R10757, EC 2.5.1.74). Catalysed by 1,4-dihydroxy-2-naphthoate polyprenyltransferase: Ftrac_3239.
(9) Demethylmenaquinol => Menaquinol. Demethylmenaquinol + S-Adenosyl-L-methionine <=> Menaquinol + S-Adenosyl-L-homocysteine (R09736, EC 2.1.1.163). Catalysed by demethylmenaquinone methyltransferase / 2-methoxy-6-polyprenyl-1,4-benzoquinol methylase: Ftrac_2976.

Pimeloyl-ACP biosynthesis, BioC-BioH pathway, malonyl-ACP => pimeloyl-ACP (module M00572, partly present):
(1) Malonyl-[acyl-carrier protein] => Malonyl-[acp] methyl ester. Reaction R09543. No gene is listed for this step.
(2) Malonyl-[acp] methyl ester => 3-Ketoglutaryl-[acp] methyl ester. Malonyl-[acp] methyl ester + Malonyl-[acyl-carrier protein] <=> 3-Ketoglutaryl-[acp] methyl ester + CO2 + Acyl-carrier protein (R10115, EC 2.3.1.179). Catalysed by 3-oxoacyl-[acyl-carrier-protein] synthase II: Ftrac_1172.
(3) 3-Ketoglutaryl-[acp] methyl ester => 3-Hydroxyglutaryl-[acp] methyl ester. 3-Ketoglutaryl-[acp] methyl ester + NADPH + H+ <=> 3-Hydroxyglutaryl-[acp] methyl ester + NADP+ (R10116, EC 1.1.1.100). Catalysed by 3-oxoacyl-[acyl-carrier protein] reductase: Ftrac_0336, Ftrac_2149, Ftrac_2831, Ftrac_3320, Ftrac_3635.
(4) 3-Hydroxyglutaryl-[acp] methyl ester => Enoylglutaryl-[acp] methyl ester. Reaction R10117. No gene is listed for this step.
(5) Enoylglutaryl-[acp] methyl ester => Glutaryl-[acp] methyl ester. Enoylglutaryl-[acp] methyl ester + NADPH + H+ <=> Glutaryl-[acp] methyl ester + NADP+ (R10118, EC 1.3.1.10). Catalysed by enoyl-[acyl-carrier protein] reductase I: Ftrac_0317.
(6) Glutaryl-[acp] methyl ester => 3-Ketopimeloyl-[acp] methyl ester. Glutaryl-[acp] methyl ester + Malonyl-[acyl-carrier protein] <=> 3-Ketopimeloyl-[acp] methyl ester + CO2 + Acyl-carrier protein (R10119, EC 2.3.1.179). Catalysed by 3-oxoacyl-[acyl-carrier-protein] synthase II: Ftrac_1172.
(7) 3-Ketopimeloyl-[acp] methyl ester => 3-Hydroxypimeloyl-[acp] methyl ester. 3-Ketopimeloyl-[acp] methyl ester + NADPH + H+ <=> 3-Hydroxypimeloyl-[acp] methyl ester + NADP+ (R10120, EC 1.1.1.100). Catalysed by 3-oxoacyl-[acyl-carrier protein] reductase: Ftrac_0336, Ftrac_2149, Ftrac_2831, Ftrac_3320, Ftrac_3635.
(8) 3-Hydroxypimeloyl-[acp] methyl ester => Enoylpimeloyl-[acp] methyl ester. Reaction R10121. No gene is listed for this step.
(9) Enoylpimeloyl-[acp] methyl ester => Pimeloyl-[acyl-carrier protein] methyl ester. Enoylpimeloyl-[acp] methyl ester + NADPH + H+ <=> Pimeloyl-[acyl-carrier protein] methyl ester + NADP+ (R10122, EC 1.3.1.10). Catalysed by enoyl-[acyl-carrier protein] reductase I: Ftrac_0317.
(10) Pimeloyl-[acyl-carrier protein] methyl ester => Pimeloyl-[acyl-carrier protein]. Reaction R09725. No gene is listed for this step.

Coenzyme A biosynthesis, pantothenate => CoA (module M00120, partly present):
(1) Pantothenate => D-4'-Phosphopantothenate. ATP + Pantothenate <=> ADP + D-4'-Phosphopantothenate (R03018, EC 2.7.1.33). Catalysed by type III pantothenate kinase: Ftrac_2011.
(2) D-4'-Phosphopantothenate => (R)-4'-Phosphopantothenoyl-L-cysteine. Reaction R04230 or R04231. No gene is listed for this step.
(3) (R)-4'-Phosphopantothenoyl-L-cysteine => Pantetheine 4'-phosphate. Reaction R03269. No gene is listed for this step.
(4) Pantetheine 4'-phosphate => Dephospho-CoA. ATP + Pantetheine 4'-phosphate <=> Diphosphate + Dephospho-CoA (R03035, EC 2.7.7.3). Catalysed by pantetheine-phosphate adenylyltransferase: Ftrac_0894.
(5) Dephospho-CoA => CoA. ATP + Dephospho-CoA <=> ADP + CoA (R00130, EC 2.7.1.24). Catalysed by dephospho-CoA kinase: Ftrac_1919.

Further reactions:
4-Amino-5-hydroxymethyl-2-methylpyrimidine diphosphate + 2-(2-Carboxy-4-methylthiazol-5-yl)ethyl phosphate => Thiamin monophosphate. 4-Amino-5-hydroxymethyl-2-methylpyrimidine diphosphate + 2-(2-Carboxy-4-methylthiazol-5-yl)ethyl phosphate <=> Thiamin monophosphate + Diphosphate + CO2 (R10712, EC 2.5.1.3). Catalysed by thiamine-phosphate pyrophosphorylase: Ftrac_2330.
Thiamin monophosphate => Thiamin diphosphate. ATP + Thiamin monophosphate <=> ADP + Thiamin diphosphate (R00617, EC 2.7.4.16). Catalysed by thiamine-monophosphate kinase: Ftrac_1576.
2-Methoxy-6-all-trans-polyprenyl-1,4-benzoquinol => 5-Methoxy-2-methyl-3-(all-trans-polyprenyl)benzene-1,4-diol. S-Adenosyl-L-methionine + 2-Methoxy-6-all-trans-polyprenyl-1,4-benzoquinol <=> S-Adenosyl-L-homocysteine + 5-Methoxy-2-methyl-3-(all-trans-polyprenyl)benzene-1,4-diol (R09737, EC 2.1.1.201). Catalysed by demethylmenaquinone methyltransferase / 2-methoxy-6-polyprenyl-1,4-benzoquinol methylase: Ftrac_2976.
Cob(II)yrinate a,c diamide => Adenosyl cobyrinate a,c diamide. 2 ATP + 2 Cob(II)yrinate a,c diamide + [Reduced NADPH---hemoprotein reductase] <=> 2 Triphosphate + 2 Adenosyl cobyrinate a,c diamide + [Oxidized NADPH---hemoprotein reductase] (R12184, EC 2.5.1.17). Catalysed by cob(I)alamin adenosyltransferase: Ftrac_0940.
Coproporphyrin III => Fe-coproporphyrin III. Fe-coproporphyrin III + 2 H+ <=> Coproporphyrin III + Fe2+ (R11329, EC 4.99.1.9). Catalysed by protoporphyrin/coproporphyrin ferrochelatase: Ftrac_2597.
Glycine => Iminoglycine. Glycine + Oxygen <=> Iminoglycine + Hydrogen peroxide (R07463, EC 1.4.3.19). Catalysed by glycine oxidase: Ftrac_1740.
UDP-glucose => UDP-glucuronate. UDP-glucose + H2O + 2 NAD+ <=> UDP-glucuronate + 2 NADH + 2 H+ (R00286, EC 1.1.1.22). Catalysed by UDPglucose 6-dehydrogenase: Ftrac_1465, Ftrac_2666.
D-Glucuronate => L-Gulonate. L-Gulonate + NADP+ <=> D-Glucuronate + NADPH + H+ (R01481, EC 1.1.1.2). Catalysed by alcohol dehydrogenase (NADP+): Ftrac_3685.
L-Gulonate => L-Gulono-1,4-lactone. L-Gulono-1,4-lactone + H2O <=> L-Gulonate (R02933, EC 3.1.1.17). Catalysed by gluconolactonase: Ftrac_2514.
2-Oxo-3-hydroxy-4-phosphobutanoate <=> O-Phospho-4-hydroxy-L-threonine. O-Phospho-4-hydroxy-L-threonine + 2-Oxoglutarate <=> 2-Oxo-3-hydroxy-4-phosphobutanoate + L-Glutamate (R05085, EC 2.6.1.52). Catalysed by phosphoserine aminotransferase: Ftrac_1082, Ftrac_3722.
3-Amino-2-oxopropyl phosphate => Pyridoxine phosphate. 3-Amino-2-oxopropyl phosphate + 1-Deoxy-D-xylulose 5-phosphate <=> Pyridoxine phosphate + Orthophosphate + 2 H2O (R05838, EC 2.6.99.2). Catalysed by pyridoxine 5-phosphate synthase: Ftrac_1784.
Pyridoxine phosphate => Pyridoxal phosphate. Pyridoxine phosphate + Oxygen <=> Hydrogen peroxide + Pyridoxal phosphate (R00278, EC 1.4.3.5). Catalysed by pyridoxamine 5'-phosphate oxidase: Ftrac_0220, Ftrac_0350.
L-Tyrosine => Tyramine. L-Tyrosine <=> Tyramine + CO2 (R00736, EC 4.1.1.25). Catalysed by tyrosine decarboxylase / aspartate 1-decarboxylase: Ftrac_2647.
Phosphoenolpyruvate => (2R)-O-Phospho-3-sulfolactate. (2R)-O-Phospho-3-sulfolactate <=> Sulfite + Phosphoenolpyruvate (R07476, EC 4.4.1.19). Catalysed by phosphosulfolactate synthase: Ftrac_2674.
(2R)-O-Phospho-3-sulfolactate => (2R)-3-Sulfolactate. (2R)-O-Phospho-3-sulfolactate + H2O <=> (2R)-3-Sulfolactate + Orthophosphate (R05789, EC 3.1.3.71). Catalysed by 2-phosphosulfolactate phosphatase: Ftrac_1906.
3-Aminopropanal => beta-Alanine. 3-Aminopropanal + NAD+ + H2O <=> beta-Alanine + NADH + H+ (R00904, EC 1.2.1.3). Catalysed by aldehyde dehydrogenase (NAD+): Ftrac_2230.
8-Amino-7-(carboxyamino)nonanoate => Dethiobiotin. 8-Amino-7-(carboxyamino)nonanoate + ATP <=> Dethiobiotin + ADP + Orthophosphate (R12934, EC 6.3.3.3). Catalysed by dethiobiotin synthetase: Ftrac_1013.
Chorismate => 4-Amino-4-deoxychorismate. Chorismate + L-Glutamine <=> 4-Amino-4-deoxychorismate + L-Glutamate (R01716, EC 2.6.1.85). Catalysed by para-aminobenzoate synthetase component II: Ftrac_1781; para-aminobenzoate synthetase component I: Ftrac_0756.
Phylloquinone => Phylloquinol. Phylloquinone + NADH + H+ <=> Phylloquinol + NAD+ (R03816, EC 1.6.5.2). Catalysed by NAD(P)H dehydrogenase (quinone): Ftrac_3074.
Heme => Heme O. Heme + H2O + trans,trans-Farnesyl diphosphate <=> Heme O + Diphosphate (R07411, EC 2.5.1.141). Catalysed by heme o synthase: Ftrac_3695.
Heme O => Heme A. Heme O + H2O + 2 Acceptor <=> Heme A + 2 Reduced acceptor (R07412, EC 1.17.99.9). Catalysed by heme a synthase: Ftrac_3694.
GTP => 7,8-Dihydroneopterin 3'-triphosphate. GTP + H2O <=> 7,8-Dihydroneopterin 3'-triphosphate + Formate (R00424, EC 3.5.4.16). Catalysed by GTP cyclohydrolase IA: Ftrac_0670.
7,8-Dihydroneopterin 3'-triphosphate => 6-Pyruvoyltetrahydropterin. 7,8-Dihydroneopterin 3'-triphosphate <=> 6-Pyruvoyltetrahydropterin + Triphosphate (R04286, EC 4.2.3.12). Catalysed by 6-pyruvoyltetrahydropterin/6-carboxytetrahydropterin synthase: Ftrac_0669, Ftrac_2730, Ftrac_3564.
4-Methyl-5-(2-phosphooxyethyl)thiazole + 4-Amino-5-hydroxymethyl-2-methylpyrimidine diphosphate => Thiamin monophosphate. 4-Amino-5-hydroxymethyl-2-methylpyrimidine diphosphate + 4-Methyl-5-(2-phosphooxyethyl)thiazole <=> Diphosphate + Thiamin monophosphate (R03223, EC 2.5.1.3). Catalysed by thiamine-phosphate pyrophosphorylase: Ftrac_2330.
Menaquinone => Menaquinol. Menaquinone + H+ + NADH <=> Menaquinol + NAD+ (R02964, EC 1.6.5.2). Catalysed by NAD(P)H dehydrogenase (quinone): Ftrac_3074.
NAD+ => NADP+. ATP + NAD+ <=> ADP + NADP+ (R00104, EC 2.7.1.23). Catalysed by NAD+ kinase: Ftrac_1778.
Dihydrofolate <=> Folate. Dihydrofolate + NAD+ <=> Folate + NADH + H+ (R02235, EC 1.5.1.3). Catalysed by dihydrofolate reductase: Ftrac_0033.
Folate => Tetrahydrofolate. Tetrahydrofolate + 2 NAD+ <=> Folate + 2 NADH + 2 H+ (R00937, EC 1.5.1.3). Catalysed by dihydrofolate reductase: Ftrac_0033.
Tetrahydrofolate <=> THF-L-glutamate. ATP + Tetrahydrofolate + L-Glutamate <=> ADP + Orthophosphate + THF-L-glutamate (R00942, EC 6.3.2.17). Catalysed by dihydrofolate synthase / folylpolyglutamate synthase: Ftrac_0330.
Folate => Tetrahydrofolate. Tetrahydrofolate + 2 NADP+ <=> Folate + 2 NADPH + 2 H+ (R00940, EC 1.5.1.3). Catalysed by dihydrofolate reductase: Ftrac_0033.
Dihydrofolate <=> Folate. Dihydrofolate + NADP+ <=> Folate + NADPH + H+ (R02236, EC 1.5.1.3). Catalysed by dihydrofolate reductase: Ftrac_0033.
UDP-glucuronate <=> UDP-D-galacturonate (R01385, EC 5.1.3.6). Catalysed by UDP-glucuronate 4-epimerase: Ftrac_0598, Ftrac_2665.
Enzyme N6-(dihydrolipoyl)lysine <=> Enzyme N6-(lipoyl)lysine. Enzyme N6-(dihydrolipoyl)lysine + NAD+ <=> Enzyme N6-(lipoyl)lysine + NADH + H+ (R07618, EC 1.8.1.4). Catalysed by dihydrolipoyl dehydrogenase: Ftrac_0194, Ftrac_1733, Ftrac_3319.
L-Methionine => S-Adenosyl-L-methionine. Orthophosphate + Diphosphate + S-Adenosyl-L-methionine <=> ATP + L-Methionine + H2O (R00177, EC 2.5.1.6). Catalysed by S-adenosylmethionine synthetase: Ftrac_2793.
Nicotinamide => Nicotinate. Nicotinamide + H2O <=> Nicotinate + Ammonia (R01268, EC 3.5.1.19). Catalysed by nicotinamidase/pyrazinamidase: Ftrac_3116.
Nicotinate => Nicotinate D-ribonucleotide. Nicotinate D-ribonucleotide + Diphosphate + ADP + Orthophosphate <=> Nicotinate + 5-Phospho-alpha-D-ribose 1-diphosphate + ATP + H2O + H+ (R01724, EC 6.3.4.21). Catalysed by nicotinate phosphoribosyltransferase: Ftrac_3115.
Cob(I)alamin => Cobamide coenzyme. ATP + Cob(I)alamin <=> Triphosphate + Cobamide coenzyme (R01492, EC 2.5.1.17). Catalysed by cob(I)alamin adenosyltransferase: Ftrac_0940.
3-(4-Hydroxyphenyl)pyruvate => Homogentisate. 3-(4-Hydroxyphenyl)pyruvate + Oxygen <=> Homogentisate + CO2 (R02521, EC 1.13.11.27). Catalysed by 4-hydroxyphenylpyruvate dioxygenase: Ftrac_0766.
L-Cysteine => [Enzyme]-S-sulfanylcysteine. [Enzyme]-cysteine + L-Cysteine <=> [Enzyme]-S-sulfanylcysteine + L-Alanine (R07460, EC 2.8.1.7). Catalysed by cysteine desulfurase: Ftrac_2643.
7,8-Dihydrobiopterin => Tetrahydrobiopterin. Tetrahydrobiopterin + NADP+ <=> 7,8-Dihydrobiopterin + NADPH + H+ (R11765, EC 1.5.1.3). Catalysed by dihydrofolate reductase: Ftrac_0033.
THF-polyglutamate <=> THF-polyglutamate. ATP + THF-polyglutamate(n) + L-Glutamate <=> ADP + Orthophosphate + THF-polyglutamate(n+1) (R04241, EC 6.3.2.17). Catalysed by dihydrofolate synthase / folylpolyglutamate synthase: Ftrac_0330.

Modules complete in this genome:
Adenine ribonucleotide biosynthesis, IMP => ADP,ATP (M00049)
Pyrimidine ribonucleotide biosynthesis, UMP => UDP/UTP,CDP/CTP (M00052)
C1-unit interconversion, prokaryotes (M00140)
NAD biosynthesis, aspartate => quinolinate => NAD (M00115)
Pantothenate biosynthesis, valine/L-aspartate => pantothenate (M00119)
Heme biosynthesis, plants and bacteria, glutamate => heme (M00121)
Biotin biosynthesis, pimeloyl-ACP/CoA => biotin (M00123)
Lipoic acid biosynthesis, plants and bacteria, octanoyl-ACP => dihydrolipoyl-E2/H (M00881)
